One subsystem of Path2Models BMID000000140885, a genome-scale metabolic model of Vibrio cholerae serotype O1 (strain ATCC 39315 / El Tor Inaba N16961): 7 reactions and 8 genes.
The model assigns no subsystems; reactions are grouped by the KEGG pathway of their KEGG reaction, so a group may be only a fragment of its pathway. Arrows are two-way because the pipeline did not curate directions.

1. D-Ribulose-5-phosphate 3-epimerase, EC 5.1.3.1
   D-xylulose 5-phosphate(2-) <=> D-ribulose 5-phosphate(2-)  (intracellular)
   Genes: VC2625

2. UTP:alpha-D-glucose-1-phosphate uridylyltransferase, EC 2.7.7.9
   H(+) + diphosphate(3-) + UDP-D-glucose(2-) <=> H(+) + UTP (3-) + alpha-D-glucose 1-phosphate(2-)  (intracellular)
   Genes: VC0395

3. UDP-glucose:NAD+ 6-oxidoreductase, EC 1.1.1.22
   H2O + UDP-D-glucose(2-) + 2 NAD(+) <=> 3 H(+) + 2 NADH(2-) + UDP-alpha-D-glucuronate(3-)  (intracellular)
   Genes: VCA0780

4. 2,5-dioxopentanoate:NADP+ 5-oxidoreductase, EC 1.2.1.-, 1.2.1.26, 1.2.1.3
   H2O + NADP(+) + 2,5-dioxopentanoate <=> 2 H(+) + 2-oxoglutarate + NADPH  (intracellular)
   Genes: VC0819 or VC1819

5. L-ribulose-5-phosphate 4-epimerase, EC 5.1.3.4
   D-xylulose 5-phosphate(2-) <=> L-ribulose 5-phosphate(2-)  (intracellular)
   Genes: VCA0244

6. L-ribulose-5-phosphate 3-epimerase, EC 5.-.-.-, 5.1.3.1, 5.1.3.22
   L-xylulose 5-phosphate(2-) <=> L-ribulose 5-phosphate(2-)  (intracellular)
   Genes: VCA0241

7. 3-dehydro-L-gulonate-6-phosphate carboxy-lyase, EC 4.1.1.85
   H(+) + 3-dehydro-L-gulonate 6-phosphate <=> L-xylulose 5-phosphate(2-) + CO(2)  (intracellular)
   Genes: VCA0242

Genes: VC2625, VC0395, VCA0780, VC0819, VC1819, VCA0244, VCA0242, VCA0241

Subsystem: Pentose and glucuronate interconversions